One subsystem of 1415775.6 (emmamglass/Bacterial_Pathogens_GENRE_Database), a genome-scale metabolic model of Clostridium baratii str. Sullivan: 80 reactions and 120 genes.
The model file names no subsystems; reactions are grouped by the subsystem or pathway that their identifiers have in BiGG, VMH, KEGG or MetaCyc, so a group may be only a fragment of its pathway.
Identifiers like kol:Kole_0890 are KEGG genes, often of other species, which seem to stand in for this genome's matching genes.

- PPi → dATP in the cytosol. Deoxyadenosine 5'-Triphosphate:Dna Deoxynucleotidyltransferase (Dna-Directed) (EC 2.7.7.7), encoded by kol:Kole_0890 or cbv:U729_763 or vma:VAB18032_27886 or cbv:U729_2792 or lmoi:VV02_05165 or lsj:LSJ_0813c or cbv:U729_939 or cbv:U729_1094 or cbv:U729_3208 or cbv:U729_279 or mfe:Mefer_1468 or cbv:U729_2035 or mesp:C1M53_11155 or kbs:EPA93_43445 or cbv:U729_1305 or gmo:NCTC11323_00937 or cbv:U729_1994 or cbv:U729_3210 or cbv:U729_57.
- dADP + Phosphoenolpyruvate + H+ ⇌ Pyruvate + dATP in the cytosol. dATP:pyruvate 2-O-phosphotransferase (EC 2.7.1.40), encoded by cbv:U729_643 or cbv:U729_1960 or cbv:U729_761 or cbv:U729_1700.
- GDP + Phosphoenolpyruvate + H+ ⇌ Pyruvate + GTP in the cytosol. GTP:pyruvate 2-O-phosphotransferase (EC 2.7.1.40), encoded by cbv:U729_643 or cbv:U729_1960 or cbv:U729_761 or cbv:U729_1700.
- dGDP + Phosphoenolpyruvate + H+ ⇌ Pyruvate + dGTP in the cytosol. dATP:pyruvate O2-phosphotransferase (EC 2.7.1.40), encoded by cbv:U729_643 or cbv:U729_1960 or cbv:U729_761 or cbv:U729_1700.
- H2O + dGTP → dGMP + PPi + 2 H+ in the cytosol. 2'-Deoxyguanosine 5'-triphosphate diphosphohydrolase (EC 3.6.1.-, 3.6.1.19), encoded by cst:CLOST_0588 or pbq:C3V37_07720 or cbv:U729_1516 or bvu:BVU_2575 or ntr:B0W44_04475.
- H2O + dGMP → Phosphate + Deoxyguanosine in the cytosol. 2'-Deoxyguanosine 5'-monophosphate phosphohydrolase (EC 3.1.3.5), encoded by bana:BARAN1_0251 or tco:Theco_3574 or pswu:SY83_03090.
- H2O + dGTP ⇌ Deoxyguanosine + H+ + Triphosphate in the cytosol. dGTP triphosphohydrolase (EC 3.1.5.1), encoded by cbv:U729_27.
- ATP + H+ + dGMP ⇌ ADP + dGDP in the cytosol. Dgmp Phosphotransferase (EC 2.7.4.12, 2.7.4.8), encoded by cbv:U729_2849.
- ATP + dGDP ⇌ ADP + dGTP in the cytosol. Dgdp Phosphotransferase (EC 2.7.4.6), encoded by cbv:U729_3059.
- GDP + trdrd ⇌ H2O + dGDP + trdox in the cytosol. 2'-Deoxyguanosine 5'-diphosphate:oxidized-thioredoxin (EC 1.17.4.1), encoded by cbv:U729_1393 or kcr:Kcr_0134 or cbv:U729_1392.
- ADP + trdrd ⇌ H2O + dADP + trdox in the cytosol. 2'-Deoxyadenosine 5'-diphosphate:oxidized-thioredoxin (EC 1.17.4.1), encoded by cbv:U729_1393 or kcr:Kcr_0134 or cbv:U729_1392.
- ATP + dADP ⇌ ADP + dATP in the cytosol. Dadp Phosphotransferase (EC 2.7.4.6), encoded by cbv:U729_3059.
- dAMP + ATP + H+ ⇌ ADP + dADP in the cytosol. Atp:Damp Phosphotransferase (EC 2.7.4.11, 2.7.4.3), encoded by cbv:U729_1367 or sai:Saci_0443.
- PPi → dGTP in the cytosol. Deoxyguanosine 5'-Triphosphate:Dna Deoxynucleotidyltransferase (Dna-Directed) (EC 2.7.7.7), encoded by kol:Kole_0890 or cbv:U729_763 or vma:VAB18032_27886 or cbv:U729_2792 or lmoi:VV02_05165 or lsj:LSJ_0813c or cbv:U729_939 or cbv:U729_1094 or cbv:U729_3208 or cbv:U729_279 or mfe:Mefer_1468 or cbv:U729_2035 or mesp:C1M53_11155 or kbs:EPA93_43445 or cbv:U729_1305 or gmo:NCTC11323_00937 or cbv:U729_1994 or cbv:U729_3210 or cbv:U729_57.
- APS + PPi → Sulfate + ATP in the cytosol. Sulfate Adenylyltransferase (EC 2.7.7.4), encoded by ipo:Ilyop_2848 or azz:DEW08_13305 or lse:F1C12_08755 or mgy:MGMSRv2__0471 or tmo:TMO_0687 or bomb:GT348_07960 or nio:NITINOP_1277.
- ATP + APS ⇌ 3-phosphoadenylylsulfate + ADP + H+ in the cytosol. Adenylylsulfate Kinase (EC 2.7.1.25), encoded by ipo:Ilyop_2848 or azz:DEW08_13305 or mgy:MGMSRv2__0471 or tmo:TMO_0687 or bomb:GT348_07960 or nio:NITINOP_1277.
- 5'-Phosphoribosyl-4-carboxy-5-aminoimidazole → 5-phosphoribosyl-5-carboxyaminoimidazole + H+ in the cytosol. 5-carboxyamino-1-(5-phospho-D-ribosyl)imidazole carboxymutase (EC 5.4.99.18), encoded by cbv:U729_2109 or iho:Igni_0334.
- ATP → cAMP + PPi + H+ in the cytosol. Adenylate Cyclase, Nucleus (EC 4.6.1.1), encoded by mico:GDR74_02445 or oac:Oscil6304_3621 or ter:Tery_3412 or oxy:HCG48_00460 or cbv:U729_409 or lbo:LBWT_16550 or dwd:DSCW_13720 or lep:Lepto7376_1083 or bof:FQV39_14950 or tig:THII_0542 or emx:FKV68_21460 or grs:C7S20_09040 or arp:NIES39_E02730 or lfs:HFV01_24045 or rhl:LPU83_pLPU83d0820 or aba:Acid345_2395.
- H2O + cAMP → AMP + H+ in the cytosol. Adenosine 3',5'-Phosphate 5'-Nucleotidohydrolase, Nucleus (EC 3.1.4.17, 3.1.4.53), encoded by ccoh:SAMEA4530647_0482 or eio:H9L01_08020 or fsy:FsymDg_3445.
- GTP → cGMP + PPi + H+ in the cytosol. Guanylate Cyclase, Nucleus (EC 4.6.1.1, 4.6.1.2), encoded by mico:GDR74_02445 or oac:Oscil6304_3621 or ter:Tery_3412 or oxy:HCG48_00460 or cbv:U729_409 or lbo:LBWT_16550 or dwd:DSCW_13720 or lep:Lepto7376_1083 or bof:FQV39_14950 or tig:THII_0542 or emx:FKV68_21460 or grs:C7S20_09040 or arp:NIES39_E02730 or lfs:HFV01_24045 or rhl:LPU83_pLPU83d0820 or aba:Acid345_2395.
- H2O + ATP → ADP + Phosphate + H+ in the cytosol. 3.6.4.9-RXN (EC 3.6.1.15, 3.6.1.3, 3.6.1.5), encoded by saf:SULAZ_1426 or cfm:BJL90_02685 or dhd:Dhaf_3727 or cbv:U729_1694 or ddf:DEFDS_0301 or aaxa:NCTC10138_00241 or aug:URS_0043.
- XTP + H2O → XMP + PPi + 2 H+ in the cytosol. XTP pyrophosphohydrolase (EC 3.6.1.-, 3.6.1.19, 3.6.1.66), encoded by cst:CLOST_0588 or pbq:C3V37_07720 or cbv:U729_1516 or bvu:BVU_2575 or ntr:B0W44_04475.
- ATP + NH3 + XMP → PPi + AMP + 3 H+ + GMP in the cytosol. Gmp Synthetase (EC 6.3.4.1, 6.3.5.2), encoded by cbv:U729_1490.
- H2O + GMP ⇌ Phosphate + Guanosine in the cytosol. 5'-AMP nucleotidase (EC 3.1.3.5), encoded by bana:BARAN1_0251 or tco:Theco_3574 or pswu:SY83_03090.
- ATP + H+ + GMP ⇌ ADP + GDP in the cytosol. Guanylate Kinase (EC 2.7.4.8), encoded by cbv:U729_2849.
- H2O + ATP + L-Glutamine + XMP → PPi + AMP + L-Glutamate + 3 H+ + GMP in the cytosol. GMP synthase (EC 6.3.5.2), encoded by cbv:U729_1490.
- H2O + NAD + IMP ⇌ NADH + H+ + XMP in the cytosol. IMP dehydrogenase (EC 1.1.1.205), encoded by cbv:U729_1489 or mjh:JH146_0021.
- H2O + XMP → Phosphate + Xanthosine in the cytosol. Xanthosine 5'-Phosphate Phosphohydrolase (EC 3.1.3.5), encoded by bana:BARAN1_0251 or tco:Theco_3574 or pswu:SY83_03090.
- H2O + GTP → GMP + PPi + 2 H+ in the cytosol. GTP diphosphohydrolase (diphosphate-forming) (EC 3.6.1.19, 3.6.1.8), encoded by cst:CLOST_0588 or pbq:C3V37_07720 or cbv:U729_1516 or bvu:BVU_2575 or ntr:B0W44_04475.
- ADPribose + H2O → AMP + 2 H+ + ribose-5-phosphate in the cytosol. Adp-Ribose Pyrophosphatase (EC 3.6.1.-, 3.6.1.13, 3.6.1.21), encoded by cbv:U729_1844 or ans:ArsFIN_06650 or cbv:U729_2675 or mla:Mlab_0185.
- IDP + ATP ⇌ ADP + ITP in the cytosol. ATP:IDP phosphotransferase (EC 2.7.4.6), encoded by cbv:U729_3059.
- ITP + H2O → IMP + PPi + 2 H+ in the cytosol. Inosine 5'-triphosphate pyrophosphohydrolase (EC 3.6.1.-, 3.6.1.19, 3.6.1.8), encoded by cst:CLOST_0588 or pbq:C3V37_07720 or cbv:U729_1516 or bvu:BVU_2575 or ntr:B0W44_04475.
- GTP + L-Aspartate + IMP → Adenylosuccinate + Phosphate + GDP + 2 H+ in the cytosol. ADENYLOSUCCINATE-SYNTHASE-RXN (EC 6.3.4.4), encoded by cbv:U729_1065.
- Adenylosuccinate ⇌ AMP + Fumarate in the cytosol. 6-N-(1,2-dicarboxyethyl)AMP AMP-lyase (EC 4.3.2.2), encoded by cbv:U729_2768.
- SAICAR ⇌ Fumarate + AICAR in the cytosol. 6-N-(1,2-Dicarboxyethyl)Amp Amp-Lyase (EC 4.3.2.2), encoded by cbv:U729_2768.
- 10-Formyltetrahydrofolate + AICAR ⇌ FAICAR + Tetrahydrofolate in the cytosol. 10-Formyltetrahydrofolate:5'-phosphoribosyl-5-amino-4- (EC 2.1.2.3), encoded by cbv:U729_2114.
- 10-Formyltetrahydrofolate + GAR ⇌ H+ + Tetrahydrofolate + N-Formyl-GAR in the cytosol. Phosphoribosylglycinamide Formyltransferase (EC 2.1.2.2), encoded by cbv:U729_2113.
- H2O + ATP + L-Glutamine + N-Formyl-GAR → ADP + Phosphate + L-Glutamate + H+ + 5'-Phosphoribosylformylglycinamidine in the cytosol. Phosphoribosylformylglycinamidine Synthase (EC 6.3.5.3), encoded by hco:LOKO_01542 or cbv:U729_2108.
- 5'-Phosphoribosylformylglycinamidine + ATP ⇌ AIR + ADP + Phosphate + H+ in the cytosol. Phosphoribosylformylglycinamidine Cyclo-Ligase (EC 6.3.3.1), encoded by cbv:U729_2112 or clt:CM240_2724.
- FAICAR → H2O + IMP in the cytosol. IMP 1,2-hydrolase (decyclizing) (EC 2.1.2.3, 3.5.4.10), encoded by cbv:U729_2114.
- H2O + IMP ⇌ Phosphate + Inosine in the cytosol. 5'-AMP nucleotidase (EC 3.1.3.5, 3.1.3.99), encoded by bana:BARAN1_0251 or tco:Theco_3574 or pswu:SY83_03090.
- H2O + H+ + Adenosine ⇌ NH3 + Inosine in the cytosol. Adenosine Deaminase (EC 3.5.4.4), encoded by cbv:U729_3034.
- →. ATP:ADP phosphatransferase, encoded by cbv:U729_3059. Closed in the default model.
- ATP + GDP ⇌ ADP + GTP in the cytosol. Gdp Phosphotransferase (EC 2.7.4.6), encoded by cbv:U729_3059.
- dIDP + ATP ⇌ dITP + ADP in the cytosol. Atp:Didp Phosphotransferase (EC 2.7.4.6), encoded by cbv:U729_3059.
- dITP + H2O → dIMP + PPi + 2 H+ in the cytosol. 2'-Deoxyinosine-5'-triphosphate pyrophosphohydrolase (EC 3.6.1.-, 3.6.1.19), encoded by cst:CLOST_0588 or pbq:C3V37_07720 or cbv:U729_1516 or bvu:BVU_2575 or ntr:B0W44_04475.
- Phosphate → GDP in the cytosol. Polyribonucleotide:Phosphate Guanylyltransferase (EC 2.7.7.8), encoded by xba:C7S18_05990 or zdf:AN401_05035 or cbv:U729_2781.
- Phosphate → ADP in the cytosol. Polyribonucleotide:Phosphate Adenylyltransferase (EC 2.7.7.8), encoded by xba:C7S18_05990 or zdf:AN401_05035 or cbv:U729_2781.
- Guanine + PRPP → PPi + H+ + GMP in the cytosol. Diphosphate 5-Phospho-Alpha-D-Ribosyltransferase (EC 2.4.2.22, 2.4.2.7, 2.4.2.8), encoded by syf:Synpcc7942_2454 or cbv:U729_3018 or eth:CK496_07920 or cbv:U729_990 or cbv:U729_1280 or cbv:U729_3046.
- 5-Amino-4-imidazolecarboxyamide + PRPP → AICAR + PPi + H+ in the cytosol. 1-(5'-Phosphoribosyl)-5-Amino-4-Imidazolecarboxamide:Pyrophosphate Phosphoribosyltransferase (EC 2.4.2.7), encoded by syf:Synpcc7942_2454 or cbv:U729_3018.
- PPi → ATP in the cytosol. AMP polynucleotidylexotransferase (EC 2.7.7.19, 2.7.7.48, 2.7.7.6), encoded by cbv:U729_1375 or cbv:U729_2848 or coo:CCU_27490 or cbv:U729_1339 or cbv:U729_1340.
- PPi → GTP in the cytosol. Gtp:Rna Guanylyltransferase (Dna-Directed) (EC 2.7.7.48, 2.7.7.6), encoded by cbv:U729_1375 or cbv:U729_2848 or coo:CCU_27490 or cbv:U729_1339 or cbv:U729_1340.
- ATP + GTP ⇌ AMP + 2 H+ + Guanosine 5'-triphosphate,3'-diphosphate in the cytosol. Gtp Diphosphokinase (EC 2.7.6.5), encoded by cbv:U729_3017 or cbv:U729_2925 or cbv:U729_486.
- Guanosine 5'-triphosphate,3'-diphosphate + H2O → Guanosine 3',5'-bis(diphosphate) + Phosphate + H+ in the cytosol. Guanosine-5'-Triphosphate,3'-Diphosphate Pyrophosphatase (EC 3.6.1.11, 3.6.1.40), encoded by cbv:U729_2040 or tid:Thein_0147 or tcm:HL41_06670.
- H2O + Guanosine 3',5'-bis(diphosphate) → PPi + GDP in the cytosol. Guanosine-3',5'-bis(diphosphate) 3'-pyrophosphohydrolase (EC 3.1.7.2), encoded by cbv:U729_3017.
- Guanine + deoxyribose-1-phosphate → Deoxyguanosine + Phosphate in the cytosol. Deoxyguanosine:orthophosphate ribosyltransferase (EC 2.4.2.1, 2.4.2.4), encoded by cbv:U729_1252 or cbv:U729_2321.
- HYXN + deoxyribose-1-phosphate → Deoxyinosine + Phosphate in the cytosol. Deoxyinosine:orthophosphate ribosyltransferase (EC 2.4.2.1, 2.4.2.4), encoded by cbv:U729_1252 or cbv:U729_2321.
- H2O + H+ + Deoxyadenosine ⇌ NH3 + Deoxyinosine in the cytosol. Deoxyadenosine Aminohydrolase (EC 3.5.4.4), encoded by cbv:U729_3034.
- ATP + AMP + H+ ⇌ 2 ADP in the cytosol. Adenylokinase (EC 2.7.4.3), encoded by cbv:U729_1367 or sai:Saci_0443.
- ATP + APS → AppppA + Sulfate + H+ in the cytosol. APS:ATP adenylyltransferase (EC 2.7.7.53), encoded by atm:ANT_07310 or pfi:PFC_04760.
- H2O + AppppA ⇌ 2 ADP in the cytosol. Bis(5'-Nucleosyl)-Tetraphosphatase (Symmetrical) (EC 3.6.1.41), encoded by coo:CCU_09870.
- ATP + ADP → Phosphate + H+ + AppppA in the cytosol. ADP:ATP adenylyltransferase (EC 2.7.7.53), encoded by atm:ANT_07310 or pfi:PFC_04760.
- 2',3'-Cyclic GMP + H2O ⇌ Gp + H+ in the cytosol. 2',3'-Cyclic GMP 3'-nucleotidohydrolase (EC 3.1.4.16), encoded by cbv:U729_2172 or pswu:SY83_03090.
- H2O + Gp → Phosphate + Guanosine in the cytosol. 3'-nucleotidase (GMP) (EC 3.1.3.6), encoded by cbv:U729_2172 or pswu:SY83_03090.
- 2',3'-Cyclic AMP + H2O ⇌ 3'-AMP + H+ in the cytosol. 2',3'-Cyclic AMP 3'-nucleotidohydrolase (EC 3.1.4.16), encoded by cbv:U729_2172 or pswu:SY83_03090.
- H2O + 3'-AMP → Phosphate + Adenosine in the cytosol. 3'-Adenosine monophosphate phosphohydrolase (EC 3.1.3.6), encoded by cbv:U729_2172 or pswu:SY83_03090.
- Adenosine + Phosphate ⇌ Adenine + Ribose 1-phosphate in the cytosol. Purine Nucleoside Phosphorylase (EC 2.4.2.1), encoded by cbv:U729_1252 or cbv:U729_2321.
- Adenine + PRPP → PPi + AMP + H+ in the cytosol. ADENPRIBOSYLTRAN-RXN (EC 2.4.2.7, 2.4.2.8), encoded by syf:Synpcc7942_2454 or cbv:U729_3018 or cbv:U729_1280 or cbv:U729_3046.
- Adenine + deoxyribose-1-phosphate → Deoxyadenosine + Phosphate in the cytosol. Deoxyadenosine:orthophosphate ribosyltransferase (EC 2.4.2.1), encoded by cbv:U729_1252 or cbv:U729_2321.
- ATP + Deoxyadenosine ⇌ ADP + H+ + dAMP in the cytosol. ATP:deoxyadenosine 5'-phosphotransferase (EC 2.7.1.76), encoded by lcr:LCRIS_01990.
- H2O + dAMP → Phosphate + Deoxyadenosine in the cytosol. 2'-Deoxyadenosine 5'-monophosphate phosphohydrolase (EC 3.1.3.5), encoded by bana:BARAN1_0251 or tco:Theco_3574 or pswu:SY83_03090.
- HYXN + Ribose 1-phosphate → Inosine + Phosphate in the cytosol. Inosine:Phosphate Alpha-D-Ribosyltransferase (EC 2.4.2.1, 2.4.2.15), encoded by cbv:U729_1252 or cbv:U729_2321.
- XAN + Ribose 1-phosphate → Xanthosine + Phosphate in the cytosol. Xanthosine:Orthophosphate Ribosyltransferase (EC 2.4.2.-, 2.4.2.1), encoded by cbv:U729_1252 or cbv:U729_2321.
- Guanine + Ribose 1-phosphate → Guanosine + Phosphate in the cytosol. Purine Nucleoside Phosphorylase (EC 2.4.2.1, 2.4.2.15), encoded by cbv:U729_1252 or cbv:U729_2321.
- H2O + L-Glutamine + PRPP → PPi + L-Glutamate + H+ + 5-Phosphoribosylamine in the cytosol. Glutamine Ribosylpyrophosphate 5-Phosphate Amidotransferase (EC 2.4.2.14), encoded by cbv:U729_2111.
- 5-Phosphoribosylamine + ATP + Glycine → ADP + Phosphate + H+ + GAR in the cytosol. Phosphoribosylglycinamide Synthetase (EC 6.3.4.13), encoded by cbv:U729_2115.
- PRPP + XAN → PPi + H+ + XMP in the cytosol. Xmp:Pyrophosphate Phosphoribosyltransferase (EC 2.4.2.22, 2.4.2.8), encoded by eth:CK496_07920 or cbv:U729_990 or cbv:U729_1280 or cbv:U729_3046.
- H2O + AMP → Phosphate + Adenosine in the cytosol. 5'-Nucleotidase (EC 3.1.3.5), encoded by bana:BARAN1_0251 or tco:Theco_3574 or pswu:SY83_03090.
- ATP + L-Aspartate + 5'-Phosphoribosyl-4-carboxy-5-aminoimidazole → ADP + Phosphate + 2 H+ + SAICAR in the cytosol. Phosphoribosylaminoimidazole-Succinocarboxamide Synthetase (EC 6.3.2.6), encoded by cbv:U729_2110.
- PRPP + HYXN → PPi + H+ + IMP in the cytosol. Hypoxanthine Phosphoribosyltransferase (EC 2.4.2.8), encoded by cbv:U729_1280 or cbv:U729_3046.

Subsystem: Purine metabolism